One subsystem of Model Exported from COBRA Toolbox (emilpaulitz/PCM), a genome-scale metabolic model of an organism or community that the file does not name: 7 reactions and 6 genes.

reaction | equation | compartment | EC | gene rule | PMID
coproporphyrinogen III oxidase d0 | O2, oxygen + 2 H+, proton + Coproporphyrinogen_III → 2 H2O, water + Protoporphyrinogen_IX + 2 CO2, carbon dioxide | chloroplast | 1.3.3.3 | ATBla_1_1G12410 | -
protoporphyrinogen-IX:oxygen oxidoreductase | 3 O2, oxygen + Protoporphyrinogen_IX → 3 Hydrogen peroxide + Protoporphyrin | chloroplast | 1.3.3.4 | ATBla_1_4G11730 | -
protoheme ferro-lyase (protoporphyrin-forming) | Protoporphyrin + Fe2+ → Heme + 2 H+, proton | chloroplast | - | ATBla_1_5G32670 | -
protoheme ferro-lyase (protoporphyrin-forming) (reversible) | Heme + 2 H+, proton → Protoporphyrin + Fe2+ | chloroplast | - | ATBla_1_5G32670 | -
coproporphyrinogen III oxidase d0 | O2, oxygen + 2 H+, proton + Coproporphyrinogen_III → 2 H2O, water + Protoporphyrinogen_IX + 2 CO2, carbon dioxide | chloroplast | 1.3.3.3 | ATBla_1_4G13310 | -
uroporphyrinogen III decarboxylase d0 | 4 H+, proton + Uroporphyrinogen_III → Coproporphyrinogen_III + 4 CO2, carbon dioxide | chloroplast | 4.1.1.37 | ATBla_1_2G39650 | -
uroporphyrinogen III decarboxylase d0 | 4 H+, proton + Uroporphyrinogen_III → Coproporphyrinogen_III + 4 CO2, carbon dioxide | chloroplast | 4.1.1.37 | ATBla_1_3G24010 | -

Subsystem: MetaCyc:heme b biosynthesis I (aerobic)